One subsystem of 32019.101 (emmamglass/Bacterial_Pathogens_GENRE_Database), a genome-scale metabolic model of Campylobacter fetus subsp. fetus: 14 reactions and 11 genes.
The model file names no subsystems; reactions are grouped by the subsystem or pathway that their identifiers have in BiGG, VMH, KEGG or MetaCyc, so a group may be only a fragment of its pathway.
The model names genes by KEGG entries, such as cff:CFF8240_1151. These are probably homologs, not this organism's own genes.

reaction | equation | compartment | EC | gene rule | PMID
Phosphoribosyladenosine Triphosphate:Pyrophosphate Phosphoribosyltransferase | ATP + PRPP => PPi + H+ + Phosphoribosyl-ATP | cytosol | 2.4.2.17 | cff:CFF8240_1151 | -
Phosphoribosyl-Atp Pyrophosphatase | Phosphoribosyl-ATP + H2O => Phosphoribosyl-AMP + PPi + 2 H+ | cytosol | 3.6.1.31 | cft:CFF04554_0300 | -
1-(5-phospho-D-ribosyl)-AMP 1,6-hydrolase | H2O + Phosphoribosyl-AMP <=> phosphoribosylformiminoaicar-phosphate | cytosol | 3.5.4.19 | cft:CFF04554_0300 | -
1-(5-Phosphoribosyl)-5-[(5-Phosphoribosylamino)Methylideneamino]Imidazole-4-Carboxamide Ketol-Isomerase | phosphoribosylformiminoaicar-phosphate <=> phosphoribulosylformimino-AICAR-phosphate | cytosol | 5.3.1.16 | cff:CFF8240_1351 | -
GLUTAMIDOTRANS-RXN | phosphoribulosylformimino-AICAR-phosphate + L-Glutamine => D-erythro-imidazol-glycerol-phosphate + L-Glutamate + H+ + AICAR | cytosol | 2.4.2.-, 4.1.3.-, 4.3.2.10 | cff:CFF8240_1352 or cff:CFF8240_1814 | -
5-Amino-2-oxopentanoate:2-oxoglutarate aminotransferase | L-Glutamate + imidazole acetol-phosphate <=> L-histidinol-phosphate + 2-Oxoglutarate | cytosol | 2.6.1.9 | cff:CFF8240_0268 | -
HISTIDPHOS-RXN | H2O + L-histidinol-phosphate => L-Histidinol + Phosphate | cytosol | 3.1.3.15 | cff:CFF8240_1053 | -
Histidinol dehydrogenase | NAD + L-Histidinol <=> NADH + H+ + L-Histidinal | cytosol | 1.1.1.23 | tpi:TREPR_3204 or cft:CFF04554_0511 | -
Histidinal dehydrogenase | L-Histidinal + H2O + NAD <=> NADH + 2 H+ + L-Histidine | cytosol | 1.1.1.23 | tpi:TREPR_3204 or cft:CFF04554_0511 | -
L-Histidine Ammonia-Lyase (Urocanate-Forming) | L-Histidine => Urocanate + NH3 | cytosol | 4.3.1.3 | cfx:CFV97608_0135 | -
4,5-Dihydro-4-oxo-5-imidazolepropanoate hydro-lyase | 4-Imidazolone-5-propanoate <=> H2O + Urocanate | cytosol | 4.2.1.49 | - | -
D-erythro-1-(Imidazol-4-yl)glycerol 3-phosphate hydro-lyase | D-erythro-imidazol-glycerol-phosphate => imidazole acetol-phosphate + H2O | cytosol | 4.2.1.19 | cff:CFF8240_1189 | -
rxn11597 | 3 H2O + 4-Imidazolone-5-propanoate + A <=> NH3 + Formate + 4-Oxoglutaramate + AH2 | cytosol | - | - | -
rxn00201 | 4-Oxoglutaramate + H2O => NH3 + 2-Oxoglutarate | cytosol | - | - | -

Subsystem: Histidine metabolism